CoA synthesis in Escherichia coli 199900 1
Subsystem of AGORA2 Escherichia coli 199900 1, a genome-scale metabolic model of Escherichia coli 199900 1, version 2.01. It holds 13 reactions and 11 genes.

1. ATP:Pantothenate 4-Phosphotransferase, EC 2.7.1.33
   ATP + pantetheine <=> ADP + proton + Pantetheine 4-phosphate  (cytosol)
   Genes: 1116130.3.4535_7.peg

2. Phosphopantetheine Adenylyltransferase (Ec 2.7.7.3)
   ATP + proton + Pantetheine 4-phosphate => Dephospho-CoA + Diphosphate  (cytosol)
   Genes: 1116130.3.4103_15.peg

3. Dephospho Coenzyme A Kinase, EC 2.7.1.24
   ATP + Dephospho-CoA => ADP + Coenzyme A + proton  (cytosol)
   Genes: 1116130.3.371_12.peg

4. 2 dehydropantoate formaldehyde lyase 3 methyl 2 oxobutanoate forming
   2-Dehydropantoate <=> 3-methyl-2-oxobutanoate + formaldehyde  (cytosol)
   Genes: EC1999001_RS02295

5. 3-methyl-2-oxobutanoate hydroxymethyltransferase, EC 2.1.2.11
   3-methyl-2-oxobutanoate + Water + 5,10-Methylenetetrahydrofolate => 2-Dehydropantoate + 5,6,7,8-Tetrahydrofolate  (cytosol)
   Genes: 1116130.3.411.peg

6. 2-dehydropantoate 2-reductase, EC 1.1.1.169
   2-Dehydropantoate + proton + Nicotinamide adenine dinucleotide phosphate - reduced => Nicotinamide adenine dinucleotide phosphate + (R)-Pantoate  (cytosol)
   Genes: 1116130.3.842.peg

7. pantothenate synthase, EC 6.3.2.1
   beta-alanine + ATP + (R)-Pantoate => AMP + proton + (R)-Pantothenate + Diphosphate  (cytosol)
   Genes: 1116130.3.410.peg

8. Pantothenate Kinase, EC 2.7.1.33
   ATP + (R)-Pantothenate => D-4-Phosphopantothenate + ADP + proton  (cytosol)
   Genes: 1116130.3.4535_7.peg

9. Phosphopantothenate-Cysteine Ligase, EC 6.3.2.-, 6.3.2.5
   D-4-Phosphopantothenate + ATP + L-cysteine => N-((R)-4-Phosphopantothenoyl)-L-cysteine + AMP + proton + Diphosphate  (cytosol)
   Genes: EC1999001_RS04220

10. Phosphopantothenoylcysteine Decarboxylase, EC 4.1.1.36
   N-((R)-4-Phosphopantothenoyl)-L-cysteine + proton => Carbon dioxide + Pantetheine 4-phosphate  (cytosol)
   Genes: 1116130.3.4108.peg

11. (R)-4-Phosphopantothenate:L-Cysteine Ligase Ec:6.3.2.5
   D-4-Phosphopantothenate + CTP + L-cysteine => N-((R)-4-Phosphopantothenoyl)-L-cysteine + CMP + proton + Diphosphate  (cytosol)
   Genes: 1116130.3.4108.peg

12. acyl-carrier protein synthase, EC 2.7.8.7
   apoprotein + Coenzyme A => acyl carrier protein + proton + adenosine 3,5-bismonophosphate(4-)  (cytosol)
   Genes: EC1999001_RS09840

13. [acyl-carrier-protein] phosphodiesterase, EC 3.1.4.14
   acyl carrier protein + Water => apoprotein + proton + Pantetheine 4-phosphate  (cytosol)
   Genes: EC1999001_RS19590